Lactobacillus salivarius strain KLW006 (Tjmoutinho/Lactobacillus): Retinol metabolism
Organism: Ligilactobacillus salivarius
4 reactions and 3 genes.
The model file names no subsystems; reactions are grouped by the subsystem or pathway that their identifiers have in BiGG, VMH, KEGG or MetaCyc, so a group may be only a fragment of its pathway.

- Palmitoyl-CoA + Retinol <=> CoA + Retinol palmitate in the cytosol. Palmitoyl-CoA:retinol O-acyltransferase (EC 2.3.1.76), encoded by 1624__SBML_DOT`SBML_DOT__peg_._1530.
- Retinol + Acyl-CoA <=> CoA + H+ + Retinyl ester in the cytosol. Acyl-CoA:retinol O-acyltransferase (EC 2.3.1.76), encoded by 1624__SBML_DOT`SBML_DOT__peg_._1530.
- NAD + Retinol <=> NADH + H+ + Retinal in the cytosol. Retinol:NAD+ oxidoreductase (EC 1.1.1.1, 1.1.1.105), encoded by 1624__SBML_DOT`SBML_DOT__peg_._455 or 1624__SBML_DOT`SBML_DOT__peg_._57.
- Palmitoyl-CoA + 11-cis-Retinol <=> CoA + 11-cis-Retinyl palmitate in the cytosol. Palmitoyl-CoA:retinol O-acyltransferase (EC 2.3.1.76), encoded by 1624__SBML_DOT`SBML_DOT__peg_._1530.

Genes: 1624__SBML_DOT`SBML_DOT__peg_._1530, 1624__SBML_DOT`SBML_DOT__peg_._455, 1624__SBML_DOT`SBML_DOT__peg_._57